EMBL GEMs Arcanobacterium haemolyticum DSM 20595: Fatty acid activation
Organism: Arcanobacterium haemolyticum DSM 20595
3 reactions and 3 genes.
The model file names no subsystems; reactions are grouped by the subsystem or pathway that their identifiers have in BiGG, VMH, KEGG or MetaCyc, so a group may be only a fragment of its pathway.

- ATP + CoA + Hexadecanoate (n-C16:0) => AMP + Palmitoyl-CoA (n-C16:0CoA) + Diphosphate in the cytosol. Fatty acid  CoA ligase  hexadecanoate (EC 6.2.1.3), encoded by WP_013169787.1 or WP_013169891.1 or WP_013170639.1.
- ATP + CoA + Hexadecenoate (n-C16:1) => AMP + Hexadecenoyl-CoA (n-C16:1CoA) + Diphosphate in the cytosol. Fatty acid  CoA ligase  hexadecenoate, encoded by WP_013169891.1 or WP_013170639.1.
- ATP + CoA + Octadecenoate (n-C18:1) => AMP + Octadecenoyl-CoA (n-C18:1CoA) + Diphosphate in the cytosol. Fatty acid  CoA ligase  octadecenoate, encoded by WP_013169891.1 or WP_013170639.1.